# Metabolic pathways - Macrococcoides bohemicum (part 1 of 6)
KEGG pathway mboe01100
Organism: Macrococcoides bohemicum (Prokaryotes > Bacteria > Bacilli > Macrococcoides)
The steps and any description are KEGG's general ones. This genome's genes are matched to them by orthology.
Class: Pathway map

[Fatty acid biosynthesis, elongation (module M00083, complete in this genome)]
Step 1: Acetyl-[acyl-carrier protein] + Malonyl-[acyl-carrier protein] <=> Acetoacetyl-[acp]. Acetyl-[acyl-carrier protein] + Malonyl-[acyl-carrier protein] <=> Acetoacetyl-[acp] + CO2 + Acyl-carrier protein (R04355, EC 2.3.1.179). Catalysed by 3-oxoacyl-[acyl-carrier-protein] synthase II: fabF (HT586_04375).
Step 2: Acetoacetyl-[acp] <=> (3R)-3-Hydroxybutanoyl-[acyl-carrier protein]. (3R)-3-Hydroxybutanoyl-[acyl-carrier protein] + NADP+ <=> Acetoacetyl-[acp] + NADPH + H+ (R04533, EC 1.1.1.100). Catalysed by 3-oxoacyl-[acyl-carrier protein] reductase: HT586_00570, HT586_03225, HT586_05375, fabG (HT586_05665), HT586_05955.
Step 3: (3R)-3-Hydroxybutanoyl-[acyl-carrier protein] <=> But-2-enoyl-[acyl-carrier protein]. (3R)-3-Hydroxybutanoyl-[acyl-carrier protein] <=> But-2-enoyl-[acyl-carrier protein] + H2O (R04428, EC 4.2.1.59). Catalysed by 3-hydroxyacyl-[acyl-carrier-protein] dehydratase: fabZ (HT586_10885).
Step 4: But-2-enoyl-[acyl-carrier protein] <=> Butyryl-[acp]. Butyryl-[acp] + NAD+ <=> But-2-enoyl-[acyl-carrier protein] + NADH + H+ (R04429, EC 1.3.1.9). Catalysed by enoyl-[acyl-carrier protein] reductase I: fabI (HT586_04490). Alternatively: Butyryl-[acp] + NADP+ <=> But-2-enoyl-[acyl-carrier protein] + NADPH + H+ (R04430, EC 1.3.1.10). Catalysed by enoyl-[acyl-carrier protein] reductase I: fabI.
Step 5: Butyryl-[acp] + Malonyl-[acyl-carrier protein] <=> 3-Oxohexanoyl-[acp]. Butyryl-[acp] + Malonyl-[acyl-carrier protein] <=> 3-Oxohexanoyl-[acp] + CO2 + Acyl-carrier protein (R04952, EC 2.3.1.179). Catalysed by 3-oxoacyl-[acyl-carrier-protein] synthase II: fabF.
Step 6: 3-Oxohexanoyl-[acp] <=> (3R)-3-Hydroxyhexanoyl-[acyl-carrier protein]. (3R)-3-Hydroxyhexanoyl-[acyl-carrier protein] + NADP+ <=> 3-Oxohexanoyl-[acp] + NADPH + H+ (R04953, EC 1.1.1.100). Catalysed by 3-oxoacyl-[acyl-carrier protein] reductase: HT586_00570, HT586_03225, HT586_05375, fabG, HT586_05955.
Step 7: (3R)-3-Hydroxyhexanoyl-[acyl-carrier protein] <=> trans-Hex-2-enoyl-[acp]. (3R)-3-Hydroxyhexanoyl-[acyl-carrier protein] <=> trans-Hex-2-enoyl-[acp] + H2O (R04954, EC 4.2.1.59). Catalysed by 3-hydroxyacyl-[acyl-carrier-protein] dehydratase: fabZ.
Step 8: trans-Hex-2-enoyl-[acp] <=> Hexanoyl-[acp]. Hexanoyl-[acp] + NAD+ <=> trans-Hex-2-enoyl-[acp] + NADH + H+ (R04955, EC 1.3.1.9). Catalysed by enoyl-[acyl-carrier protein] reductase I: fabI. Alternatively: Hexanoyl-[acp] + NADP+ <=> trans-Hex-2-enoyl-[acp] + NADPH + H+ (R04956, EC 1.3.1.10). Catalysed by enoyl-[acyl-carrier protein] reductase I: fabI.
Step 9: Hexanoyl-[acp] + Malonyl-[acyl-carrier protein] <=> 3-Oxooctanoyl-[acp]. Hexanoyl-[acp] + Malonyl-[acyl-carrier protein] <=> 3-Oxooctanoyl-[acp] + CO2 + Acyl-carrier protein (R04957, EC 2.3.1.179). Catalysed by 3-oxoacyl-[acyl-carrier-protein] synthase II: fabF.
Step 10: 3-Oxooctanoyl-[acp] <=> (3R)-3-Hydroxyoctanoyl-[acyl-carrier protein]. (3R)-3-Hydroxyoctanoyl-[acyl-carrier protein] + NADP+ <=> 3-Oxooctanoyl-[acp] + NADPH + H+ (R04536, EC 1.1.1.100). Catalysed by 3-oxoacyl-[acyl-carrier protein] reductase: HT586_00570, HT586_03225, HT586_05375, fabG, HT586_05955.
Step 11: (3R)-3-Hydroxyoctanoyl-[acyl-carrier protein] <=> trans-Oct-2-enoyl-[acp]. (3R)-3-Hydroxyoctanoyl-[acyl-carrier protein] <=> trans-Oct-2-enoyl-[acp] + H2O (R04537, EC 4.2.1.59). Catalysed by 3-hydroxyacyl-[acyl-carrier-protein] dehydratase: fabZ.
Step 12: trans-Oct-2-enoyl-[acp] <=> Octanoyl-[acp]. Octanoyl-[acp] + NAD+ <=> trans-Oct-2-enoyl-[acp] + NADH + H+ (R04958, EC 1.3.1.9). Catalysed by enoyl-[acyl-carrier protein] reductase I: fabI. Alternatively: Octanoyl-[acp] + NADP+ <=> trans-Oct-2-enoyl-[acp] + NADPH + H+ (R04959, EC 1.3.1.10). Catalysed by enoyl-[acyl-carrier protein] reductase I: fabI.
Step 13: Octanoyl-[acp] + Malonyl-[acyl-carrier protein] <=> 3-Oxodecanoyl-[acp]. Octanoyl-[acp] + Malonyl-[acyl-carrier protein] <=> 3-Oxodecanoyl-[acp] + CO2 + Acyl-carrier protein (R04960, EC 2.3.1.179). Catalysed by 3-oxoacyl-[acyl-carrier-protein] synthase II: fabF.
Step 14: 3-Oxodecanoyl-[acp] <=> (3R)-3-Hydroxydecanoyl-[acyl-carrier protein]. (3R)-3-Hydroxydecanoyl-[acyl-carrier protein] + NADP+ <=> 3-Oxodecanoyl-[acp] + NADPH (R04534, EC 1.1.1.100). Catalysed by 3-oxoacyl-[acyl-carrier protein] reductase: HT586_00570, HT586_03225, HT586_05375, fabG, HT586_05955.
Step 15: (3R)-3-Hydroxydecanoyl-[acyl-carrier protein] <=> trans-Dec-2-enoyl-[acp]. (3R)-3-Hydroxydecanoyl-[acyl-carrier protein] <=> trans-Dec-2-enoyl-[acp] + H2O (R04535, EC 4.2.1.59). Catalysed by 3-hydroxyacyl-[acyl-carrier-protein] dehydratase: fabZ.
Step 16: trans-Dec-2-enoyl-[acp] <=> Decanoyl-[acp]. Decanoyl-[acp] + NAD+ <=> trans-Dec-2-enoyl-[acp] + NADH + H+ (R04961, EC 1.3.1.9). Catalysed by enoyl-[acyl-carrier protein] reductase I: fabI. Alternatively: Decanoyl-[acp] + NADP+ <=> trans-Dec-2-enoyl-[acp] + NADPH + H+ (R04962, EC 1.3.1.10). Catalysed by enoyl-[acyl-carrier protein] reductase I: fabI.
Step 17: Decanoyl-[acp] + Malonyl-[acyl-carrier protein] <=> 3-Oxododecanoyl-[acp]. Decanoyl-[acp] + Malonyl-[acyl-carrier protein] <=> 3-Oxododecanoyl-[acp] + CO2 + Acyl-carrier protein (R04963, EC 2.3.1.179). Catalysed by 3-oxoacyl-[acyl-carrier-protein] synthase II: fabF.
Step 18: 3-Oxododecanoyl-[acp] <=> (3R)-3-Hydroxydodecanoyl-[acyl-carrier protein]. (3R)-3-Hydroxydodecanoyl-[acyl-carrier protein] + NADP+ <=> 3-Oxododecanoyl-[acp] + NADPH + H+ (R04964, EC 1.1.1.100). Catalysed by 3-oxoacyl-[acyl-carrier protein] reductase: HT586_00570, HT586_03225, HT586_05375, fabG, HT586_05955.
Step 19: (3R)-3-Hydroxydodecanoyl-[acyl-carrier protein] <=> trans-Dodec-2-enoyl-[acp]. (3R)-3-Hydroxydodecanoyl-[acyl-carrier protein] <=> trans-Dodec-2-enoyl-[acp] + H2O (R04965, EC 4.2.1.59). Catalysed by 3-hydroxyacyl-[acyl-carrier-protein] dehydratase: fabZ.
Step 20: trans-Dodec-2-enoyl-[acp] <=> Dodecanoyl-[acyl-carrier protein]. Dodecanoyl-[acyl-carrier protein] + NAD+ <=> trans-Dodec-2-enoyl-[acp] + NADH + H+ (R04724, EC 1.3.1.9). Catalysed by enoyl-[acyl-carrier protein] reductase I: fabI. Alternatively: Dodecanoyl-[acyl-carrier protein] + NADP+ <=> trans-Dodec-2-enoyl-[acp] + NADPH + H+ (R04725, EC 1.3.1.10). Catalysed by enoyl-[acyl-carrier protein] reductase I: fabI.
Step 21: Dodecanoyl-[acyl-carrier protein] + Malonyl-[acyl-carrier protein] <=> 3-Oxotetradecanoyl-[acp]. Dodecanoyl-[acyl-carrier protein] + Malonyl-[acyl-carrier protein] <=> 3-Oxotetradecanoyl-[acp] + CO2 + Acyl-carrier protein (R04726, EC 2.3.1.179). Catalysed by 3-oxoacyl-[acyl-carrier-protein] synthase II: fabF.
Step 22: 3-Oxotetradecanoyl-[acp] <=> (3R)-3-Hydroxytetradecanoyl-[acyl-carrier protein]. (3R)-3-Hydroxytetradecanoyl-[acyl-carrier protein] + NADP+ <=> 3-Oxotetradecanoyl-[acp] + NADPH + H+ (R04566, EC 1.1.1.100). Catalysed by 3-oxoacyl-[acyl-carrier protein] reductase: HT586_00570, HT586_03225, HT586_05375, fabG, HT586_05955.
Step 23: (3R)-3-Hydroxytetradecanoyl-[acyl-carrier protein] <=> trans-Tetradec-2-enoyl-[acp]. (3R)-3-Hydroxytetradecanoyl-[acyl-carrier protein] <=> trans-Tetradec-2-enoyl-[acp] + H2O (R04568, EC 4.2.1.59). Catalysed by 3-hydroxyacyl-[acyl-carrier-protein] dehydratase: fabZ.
Step 24: trans-Tetradec-2-enoyl-[acp] <=> Tetradecanoyl-[acp]. Tetradecanoyl-[acp] + NAD+ <=> trans-Tetradec-2-enoyl-[acp] + NADH + H+ (R04966, EC 1.3.1.9). Catalysed by enoyl-[acyl-carrier protein] reductase I: fabI. Alternatively: Tetradecanoyl-[acp] + NADP+ <=> trans-Tetradec-2-enoyl-[acp] + NADPH + H+ (R04967, EC 1.3.1.10). Catalysed by enoyl-[acyl-carrier protein] reductase I: fabI.
Step 25: Tetradecanoyl-[acp] + Malonyl-[acyl-carrier protein] <=> 3-Oxohexadecanoyl-[acp]. Tetradecanoyl-[acp] + Malonyl-[acyl-carrier protein] <=> 3-Oxohexadecanoyl-[acp] + CO2 + Acyl-carrier protein (R04968, EC 2.3.1.179). Catalysed by 3-oxoacyl-[acyl-carrier-protein] synthase II: fabF.
Step 26: 3-Oxohexadecanoyl-[acp] <=> (3R)-3-Hydroxypalmitoyl-[acyl-carrier protein]. (3R)-3-Hydroxypalmitoyl-[acyl-carrier protein] + NADP+ <=> 3-Oxohexadecanoyl-[acp] + NADPH + H+ (R04543, EC 1.1.1.100). Catalysed by 3-oxoacyl-[acyl-carrier protein] reductase: HT586_00570, HT586_03225, HT586_05375, fabG, HT586_05955.
Step 27: (3R)-3-Hydroxypalmitoyl-[acyl-carrier protein] <=> trans-Hexadec-2-enoyl-[acp]. (3R)-3-Hydroxypalmitoyl-[acyl-carrier protein] <=> trans-Hexadec-2-enoyl-[acp] + H2O (R04544, EC 4.2.1.59). Catalysed by 3-hydroxyacyl-[acyl-carrier-protein] dehydratase: fabZ.
Step 28: trans-Hexadec-2-enoyl-[acp] <=> Hexadecanoyl-[acp]. Hexadecanoyl-[acp] + NAD+ <=> trans-Hexadec-2-enoyl-[acp] + NADH + H+ (R04969, EC 1.3.1.9). Catalysed by enoyl-[acyl-carrier protein] reductase I: fabI. Alternatively: Hexadecanoyl-[acp] + NADP+ <=> trans-Hexadec-2-enoyl-[acp] + NADPH + H+ (R04970, EC 1.3.1.10). Catalysed by enoyl-[acyl-carrier protein] reductase I: fabI.

[Citrate cycle (TCA cycle, Krebs cycle) (module M00009, complete in this genome)]
Step 1: Acetyl-CoA + Oxaloacetate <=> Citrate. Citrate + CoA <=> Acetyl-CoA + H2O + Oxaloacetate (R00351, EC 2.3.3.5). Catalysed by 2-methylcitrate synthase: HT586_08680.
Step 2: Citrate <=> Isocitrate. Citrate <=> cis-Aconitate + H2O (R01325, EC 4.2.1.3). Catalysed by aconitate hydratase A / 2-methylisocitrate dehydratase: acnA (HT586_06390). Then: Isocitrate <=> cis-Aconitate + H2O (R01900, EC 4.2.1.3). Catalysed by aconitate hydratase A / 2-methylisocitrate dehydratase: acnA. Alternatively: Citrate <=> Isocitrate (R01324, EC 4.2.1.3). Catalysed by aconitate hydratase A / 2-methylisocitrate dehydratase: acnA.
Step 3: Isocitrate <=> 2-Oxoglutarate. Isocitrate + NADP+ <=> Oxalosuccinate + NADPH + H+ (R01899, EC 1.1.1.42). Catalysed by isocitrate dehydrogenase: icd (HT586_08675). Then: Oxalosuccinate <=> 2-Oxoglutarate + CO2 (R00268, EC 1.1.1.42). Catalysed by isocitrate dehydrogenase: icd. Alternatively: Isocitrate + NADP+ <=> 2-Oxoglutarate + CO2 + NADPH + H+ (R00267, EC 1.1.1.42). Catalysed by isocitrate dehydrogenase: icd.
Step 4: 2-Oxoglutarate + Enzyme N6-(lipoyl)lysine => [Dihydrolipoyllysine-residue succinyltransferase] S-succinyldihydrolipoyllysine. 2-Oxoglutarate + Thiamin diphosphate <=> 3-Carboxy-1-hydroxypropyl-ThPP + CO2 (R00621, EC 1.2.4.2). Catalysed by 2-oxoglutarate dehydrogenase E1 component: HT586_06760. Then: 3-Carboxy-1-hydroxypropyl-ThPP + Enzyme N6-(lipoyl)lysine <=> [Dihydrolipoyllysine-residue succinyltransferase] S-succinyldihydrolipoyllysine + Thiamin diphosphate (R03316, EC 1.2.4.2). Catalysed by 2-oxoglutarate dehydrogenase E1 component: HT586_06760. Alternatively: 2-Oxoglutarate + Enzyme N6-(lipoyl)lysine <=> [Dihydrolipoyllysine-residue succinyltransferase] S-succinyldihydrolipoyllysine + CO2 (R01700, EC 1.2.4.2). Catalysed by 2-oxoglutarate dehydrogenase E1 component: HT586_06760.
Step 5: [Dihydrolipoyllysine-residue succinyltransferase] S-succinyldihydrolipoyllysine => Succinyl-CoA + Enzyme N6-(dihydrolipoyl)lysine. Succinyl-CoA + Enzyme N6-(dihydrolipoyl)lysine <=> CoA + [Dihydrolipoyllysine-residue succinyltransferase] S-succinyldihydrolipoyllysine (R02570, EC 2.3.1.61). Catalysed by 2-oxoglutarate dehydrogenase E2 component (dihydrolipoamide succinyltransferase): odhB (HT586_06755).
Step 6: Enzyme N6-(dihydrolipoyl)lysine <=> Enzyme N6-(lipoyl)lysine. Enzyme N6-(dihydrolipoyl)lysine + NAD+ <=> Enzyme N6-(lipoyl)lysine + NADH + H+ (R07618, EC 1.8.1.4). Catalysed by dihydrolipoyl dehydrogenase: lpdA (HT586_02310), lpdA (HT586_04930).
- Alternative to steps 4-5: 2-Oxoglutarate <=> Succinyl-CoA. 2 Reduced ferredoxin + Succinyl-CoA + CO2 + 2 H+ <=> 2 Oxidized ferredoxin + 2-Oxoglutarate + CoA (R01197, EC 1.2.7.11, 1.2.7.3). Catalysed by 2-oxoglutarate/2-oxoacid ferredoxin oxidoreductase subunit alpha: HT586_06005; 2-oxoglutarate/2-oxoacid ferredoxin oxidoreductase subunit beta: HT586_06010.
Step 7: Succinyl-CoA <=> Succinate. ATP + Succinate + CoA <=> ADP + Orthophosphate + Succinyl-CoA (R00405, EC 6.2.1.5). Catalysed by succinyl-CoA synthetase alpha subunit: sucD (HT586_05770); succinyl-CoA synthetase beta subunit: sucC (HT586_05765).
Step 8: Succinate <=> Fumarate. Quinone + Succinate <=> Hydroquinone + Fumarate (R02164, EC 1.3.5.1). Catalysed by succinate dehydrogenase flavoprotein subunit: sdhA (HT586_08430); succinate dehydrogenase iron-sulfur subunit: sdhB (HT586_08425); succinate dehydrogenase cytochrome b subunit: HT586_08435.
Step 9: Fumarate <=> (S)-Malate. (S)-Malate <=> Fumarate + H2O (R01082, EC 4.2.1.2). Catalysed by fumarate hydratase, class II: fumC (HT586_09695).
Step 10: (S)-Malate <=> Oxaloacetate. (S)-Malate + NAD+ <=> Oxaloacetate + NADH + H+ (R00342, EC 1.1.1.37). Catalysed by malate dehydrogenase: mdh (HT586_08670). Alternatively: (S)-Malate + Quinone <=> Oxaloacetate + Hydroquinone (R00361, EC 1.1.5.4). Catalysed by malate dehydrogenase (quinone): mqo (HT586_02815), mqo (HT586_03080).

[Tetrahydrofolate biosynthesis, GTP => THF (module M00126, complete in this genome)]
Step 1: GTP <=> Formamidopyrimidine nucleoside triphosphate. GTP + H2O <=> Formamidopyrimidine nucleoside triphosphate (R00428, EC 3.5.4.16). Catalysed by GTP cyclohydrolase IB: HT586_11590.
Step 2: Formamidopyrimidine nucleoside triphosphate <=> 2,5-Diaminopyrimidine nucleoside triphosphate. Formamidopyrimidine nucleoside triphosphate + H2O <=> 2,5-Diaminopyrimidine nucleoside triphosphate + Formate (R05046, EC 3.5.4.16). Catalysed by GTP cyclohydrolase IB: HT586_11590.
Step 3: 2,5-Diaminopyrimidine nucleoside triphosphate <=> 2,5-Diamino-6-(5'-triphosphoryl-3',4'-trihydroxy-2'-oxopentyl)-amino-4-oxopyrimidine (R05048, EC 3.5.4.16). Catalysed by GTP cyclohydrolase IB: HT586_11590.
Step 4: 2,5-Diamino-6-(5'-triphosphoryl-3',4'-trihydroxy-2'-oxopentyl)-amino-4-oxopyrimidine <=> 7,8-Dihydroneopterin 3'-triphosphate. 7,8-Dihydroneopterin 3'-triphosphate + H2O <=> 2,5-Diamino-6-(5'-triphosphoryl-3',4'-trihydroxy-2'-oxopentyl)-amino-4-oxopyrimidine (R04639, EC 3.5.4.16). Catalysed by GTP cyclohydrolase IB: HT586_11590.
Step 5: 7,8-Dihydroneopterin 3'-triphosphate <=> Dihydroneopterin phosphate. Reaction R04638. No gene is listed for this step.
Step 6: Dihydroneopterin phosphate <=> 7,8-Dihydroneopterin. Reaction R04621. No gene is listed for this step.
- Alternative to steps 5-6: 7,8-Dihydroneopterin 3'-triphosphate <=> 7,8-Dihydroneopterin. 7,8-Dihydroneopterin 3'-triphosphate + 3 H2O <=> 7,8-Dihydroneopterin + 3 Orthophosphate (R04620, EC 3.1.3.1). Catalysed by alkaline phosphatase: HT586_03870.
Step 7: 7,8-Dihydroneopterin <=> 6-(Hydroxymethyl)-7,8-dihydropterin. 7,8-Dihydroneopterin <=> Glycolaldehyde + 6-(Hydroxymethyl)-7,8-dihydropterin (R03504, EC 4.1.2.25). Catalysed by 7,8-dihydroneopterin aldolase/epimerase/oxygenase: folB (HT586_11925).
Step 8: 6-(Hydroxymethyl)-7,8-dihydropterin <=> 6-Hydroxymethyl-7,8-dihydropterin diphosphate. ATP + 6-(Hydroxymethyl)-7,8-dihydropterin <=> AMP + 6-Hydroxymethyl-7,8-dihydropterin diphosphate (R03503, EC 2.7.6.3). Catalysed by 2-amino-4-hydroxy-6-hydroxymethyldihydropteridine diphosphokinase: folK (HT586_11920).
Step 9: From the product of step 7: 6-(Hydroxymethyl)-7,8-dihydropterin <=> Dihydropteroate. 6-(Hydroxymethyl)-7,8-dihydropterin + 4-Aminobenzoate <=> Dihydropteroate + H2O (R03066, EC 2.5.1.15). Catalysed by dihydropteroate synthase: folP (HT586_11930).
Step 10: From the product of step 8: 6-Hydroxymethyl-7,8-dihydropterin diphosphate <=> Dihydropteroate. 6-Hydroxymethyl-7,8-dihydropterin diphosphate + 4-Aminobenzoate <=> Diphosphate + Dihydropteroate (R03067, EC 2.5.1.15). Catalysed by dihydropteroate synthase: folP.
Step 11: Dihydropteroate <=> Dihydrofolate. ATP + Dihydropteroate + L-Glutamate <=> ADP + Orthophosphate + Dihydrofolate (R02237, EC 6.3.2.12, 6.3.2.17). Catalysed by dihydrofolate synthase / folylpolyglutamate synthase: HT586_08315.
Step 12: Dihydrofolate <=> Tetrahydrofolate. Tetrahydrofolate + NAD+ <=> Dihydrofolate + NADH + H+ (R00936, EC 1.5.1.3). Catalysed by dihydrofolate reductase: HT586_06830. Alternatively: Tetrahydrofolate + NADP+ <=> Dihydrofolate + NADPH + H+ (R00939, EC 1.5.1.3). Catalysed by dihydrofolate reductase: HT586_06830.

[Pentose phosphate pathway (Pentose phosphate cycle) (module M00004, complete in this genome)]
Step 1: beta-D-Glucose 6-phosphate <=> D-Glucono-1,5-lactone 6-phosphate. beta-D-Glucose 6-phosphate + NADP+ <=> D-Glucono-1,5-lactone 6-phosphate + NADPH + H+ (R02736, EC 1.1.1.363, 1.1.1.49). Catalysed by glucose-6-phosphate 1-dehydrogenase: HT586_07365. Alternatively: beta-D-Glucose 6-phosphate + NAD+ <=> D-Glucono-1,5-lactone 6-phosphate + NADH + H+ (R10907, EC 1.1.1.363). Catalysed by glucose-6-phosphate 1-dehydrogenase: HT586_07365.
Step 2: D-Glucono-1,5-lactone 6-phosphate <=> 6-Phospho-D-gluconate. D-Glucono-1,5-lactone 6-phosphate + H2O <=> 6-Phospho-D-gluconate (R02035, EC 3.1.1.31). Catalysed by 6-phosphogluconolactonase: HT586_10330.
Step 3: 6-Phospho-D-gluconate <=> D-Ribulose 5-phosphate. 6-Phospho-D-gluconate + NADP+ <=> D-Ribulose 5-phosphate + CO2 + NADPH + H+ (R01528, EC 1.1.1.44). Catalysed by 6-phosphogluconate dehydrogenase: gndA (HT586_07385). Alternatively: 6-Phospho-D-gluconate + NAD+ <=> D-Ribulose 5-phosphate + CO2 + NADH + H+ (R10221, EC 1.1.1.343). Catalysed by 6-phosphogluconate dehydrogenase: gndA.
Step 4: D-Ribulose 5-phosphate <=> D-Xylulose 5-phosphate (R01529, EC 5.1.3.1). Catalysed by ribulose-phosphate 3-epimerase: HT586_05590.
Step 5: From the product of step 3: D-Ribulose 5-phosphate <=> D-Ribose 5-phosphate. D-Ribose 5-phosphate <=> D-Ribulose 5-phosphate (R01056, EC 5.3.1.6). Catalysed by ribose 5-phosphate isomerase B: rpiB (HT586_10970).
Step 6: D-Ribose 5-phosphate + D-Xylulose 5-phosphate <=> Sedoheptulose 7-phosphate + D-Glyceraldehyde 3-phosphate. Sedoheptulose 7-phosphate + D-Glyceraldehyde 3-phosphate <=> D-Ribose 5-phosphate + D-Xylulose 5-phosphate (R01641, EC 2.2.1.1). Catalysed by transketolase: tkt (HT586_06325).
Step 7: Sedoheptulose 7-phosphate + D-Glyceraldehyde 3-phosphate <=> D-Erythrose 4-phosphate + D-Fructose 6-phosphate (R08575, EC 2.2.1.2). Catalysed by transaldolase: HT586_09360.
Step 8: D-Erythrose 4-phosphate + D-Xylulose 5-phosphate <=> D-Fructose 6-phosphate + D-Glyceraldehyde 3-phosphate. D-Fructose 6-phosphate + D-Glyceraldehyde 3-phosphate <=> D-Erythrose 4-phosphate + D-Xylulose 5-phosphate (R01067, EC 2.2.1.1). Catalysed by transketolase: tkt.
Step 9: D-Fructose 6-phosphate <=> alpha-D-Glucose 6-phosphate. alpha-D-Glucose 6-phosphate <=> D-Fructose 6-phosphate (R13199, EC 5.3.1.9). Catalysed by glucose-6-phosphate isomerase: HT586_04230.
Step 10: alpha-D-Glucose 6-phosphate <=> beta-D-Glucose 6-phosphate (R02739, EC 5.3.1.9). Catalysed by glucose-6-phosphate isomerase: HT586_04230.

[De novo purine biosynthesis, PRPP + glutamine => IMP (module M00048, complete in this genome)]
Step 1: 5-Phospho-alpha-D-ribose 1-diphosphate + L-Glutamine <=> 5-Phosphoribosylamine. 5-Phosphoribosylamine + Diphosphate + L-Glutamate <=> L-Glutamine + 5-Phospho-alpha-D-ribose 1-diphosphate + H2O (R01072, EC 2.4.2.14). Catalysed by amidophosphoribosyltransferase: HT586_04800.
Step 2: 5-Phosphoribosylamine <=> 5'-Phosphoribosylglycinamide. ATP + 5-Phosphoribosylamine + Glycine <=> ADP + Orthophosphate + 5'-Phosphoribosylglycinamide (R04144, EC 6.3.4.13). Catalysed by phosphoribosylamine---glycine ligase: HT586_04820.
Step 3: 5'-Phosphoribosylglycinamide <=> 5'-Phosphoribosyl-N-formylglycinamide. 10-Formyltetrahydrofolate + 5'-Phosphoribosylglycinamide <=> Tetrahydrofolate + 5'-Phosphoribosyl-N-formylglycinamide (R04325, EC 2.1.2.2). Catalysed by phosphoribosylglycinamide formyltransferase 1: purN (HT586_04810).
Step 4: 5'-Phosphoribosyl-N-formylglycinamide <=> 2-(Formamido)-N1-(5'-phosphoribosyl)acetamidine. ATP + 5'-Phosphoribosyl-N-formylglycinamide + L-Glutamine + H2O <=> ADP + Orthophosphate + 2-(Formamido)-N1-(5'-phosphoribosyl)acetamidine + L-Glutamate (R04463, EC 6.3.5.3). Catalysed by phosphoribosylformylglycinamidine synthase subunit PurS: purS (HT586_04785); phosphoribosylformylglycinamidine synthase subunit PurQ / glutaminase: purQ (HT586_04790); phosphoribosylformylglycinamidine synthase subunit PurL: purL (HT586_04795).
Step 5: 2-(Formamido)-N1-(5'-phosphoribosyl)acetamidine <=> Aminoimidazole ribotide. ATP + 2-(Formamido)-N1-(5'-phosphoribosyl)acetamidine <=> ADP + Orthophosphate + Aminoimidazole ribotide (R04208, EC 6.3.3.1). Catalysed by phosphoribosylformylglycinamidine cyclo-ligase: HT586_04805.
Step 6: Aminoimidazole ribotide <=> 5-Carboxyamino-1-(5-phospho-D-ribosyl)imidazole. ATP + Aminoimidazole ribotide + HCO3- <=> ADP + Orthophosphate + 5-Carboxyamino-1-(5-phospho-D-ribosyl)imidazole (R07404, EC 6.3.4.18). Catalysed by 5-(carboxyamino)imidazole ribonucleotide synthase: purK (HT586_04775).
Step 7: 5-Carboxyamino-1-(5-phospho-D-ribosyl)imidazole <=> 1-(5-Phospho-D-ribosyl)-5-amino-4-imidazolecarboxylate (R07405, EC 5.4.99.18). Catalysed by 5-(carboxyamino)imidazole ribonucleotide mutase: purE (HT586_04770).
Step 8: 1-(5-Phospho-D-ribosyl)-5-amino-4-imidazolecarboxylate <=> 1-(5'-Phosphoribosyl)-5-amino-4-(N-succinocarboxamide)-imidazole. ATP + 1-(5-Phospho-D-ribosyl)-5-amino-4-imidazolecarboxylate + L-Aspartate <=> ADP + Orthophosphate + 1-(5'-Phosphoribosyl)-5-amino-4-(N-succinocarboxamide)-imidazole (R04591, EC 6.3.2.6). Catalysed by phosphoribosylaminoimidazole-succinocarboxamide synthase: HT586_04780.
Step 9: 1-(5'-Phosphoribosyl)-5-amino-4-(N-succinocarboxamide)-imidazole <=> 1-(5'-Phosphoribosyl)-5-amino-4-imidazolecarboxamide. 1-(5'-Phosphoribosyl)-5-amino-4-(N-succinocarboxamide)-imidazole <=> Fumarate + 1-(5'-Phosphoribosyl)-5-amino-4-imidazolecarboxamide (R04559, EC 4.3.2.2). Catalysed by adenylosuccinate lyase: purB (HT586_10250).
Step 10: 1-(5'-Phosphoribosyl)-5-amino-4-imidazolecarboxamide <=> 1-(5'-Phosphoribosyl)-5-formamido-4-imidazolecarboxamide. 10-Formyltetrahydrofolate + 1-(5'-Phosphoribosyl)-5-amino-4-imidazolecarboxamide <=> Tetrahydrofolate + 1-(5'-Phosphoribosyl)-5-formamido-4-imidazolecarboxamide (R04560, EC 2.1.2.3). Catalysed by phosphoribosylaminoimidazolecarboxamide formyltransferase / IMP cyclohydrolase: purH (HT586_04815).
Step 11: 1-(5'-Phosphoribosyl)-5-formamido-4-imidazolecarboxamide <=> IMP. IMP + H2O <=> 1-(5'-Phosphoribosyl)-5-formamido-4-imidazolecarboxamide (R01127, EC 3.5.4.10). Catalysed by phosphoribosylaminoimidazolecarboxamide formyltransferase / IMP cyclohydrolase: purH.

[Methionine salvage pathway (module M00034, complete in this genome)]
Step 1: L-Methionine <=> S-Adenosyl-L-methionine. Orthophosphate + Diphosphate + S-Adenosyl-L-methionine <=> ATP + L-Methionine + H2O (R00177, EC 2.5.1.6). Catalysed by S-adenosylmethionine synthetase: HT586_09395.
Step 2: S-Adenosyl-L-methionine <=> S-Adenosylmethioninamine. S-Adenosyl-L-methionine + H+ <=> S-Adenosylmethioninamine + CO2 (R00178, EC 4.1.1.50). Catalysed by S-adenosylmethionine decarboxylase: HT586_10340.
Step 3: S-Adenosylmethioninamine <=> 5'-Methylthioadenosine. S-Adenosylmethioninamine + Putrescine <=> 5'-Methylthioadenosine + Spermidine (R01920, EC 2.5.1.16). Catalysed by spermidine synthase: speE (HT586_10345).
Step 4: 5'-Methylthioadenosine <=> 5-Methylthio-D-ribose. 5'-Methylthioadenosine + H2O <=> Adenine + 5-Methylthio-D-ribose (R01401, EC 3.2.2.9). Catalysed by adenosylhomocysteine nucleosidase: mtnN (HT586_08040).
Step 5: 5-Methylthio-D-ribose <=> S-Methyl-5-thio-D-ribose 1-phosphate. ATP + 5-Methylthio-D-ribose <=> ADP + S-Methyl-5-thio-D-ribose 1-phosphate (R04143, EC 2.7.1.100). Catalysed by 5-methylthioribose kinase: mtnK (HT586_11445).
- Alternative to steps 4-5: 5'-Methylthioadenosine <=> S-Methyl-5-thio-D-ribose 1-phosphate. 5'-Methylthioadenosine + Orthophosphate <=> Adenine + S-Methyl-5-thio-D-ribose 1-phosphate (R01402, EC 2.4.2.28). Catalysed by purine-nucleoside/S-methyl-5'-thioadenosine phosphorylase / adenosine deaminase: pgeF (HT586_05180).
Step 6: S-Methyl-5-thio-D-ribose 1-phosphate <=> S-Methyl-5-thio-D-ribulose 1-phosphate (R04420, EC 5.3.1.23). Catalysed by methylthioribose-1-phosphate isomerase: mtnA (HT586_11450).
Step 7: S-Methyl-5-thio-D-ribulose 1-phosphate <=> 2,3-Diketo-5-methylthiopentyl-1-phosphate. S-Methyl-5-thio-D-ribulose 1-phosphate <=> 2,3-Diketo-5-methylthiopentyl-1-phosphate + H2O (R07392, EC 4.2.1.109). Catalysed by methylthioribulose-1-phosphate dehydratase: mtnB (HT586_11480).
Step 8: 2,3-Diketo-5-methylthiopentyl-1-phosphate <=> 2-Hydroxy-3-keto-5-methylthiopentenyl-1-phosphate (R07393, EC 5.3.2.5). Catalysed by 2,3-diketo-5-methylthiopentyl-1-phosphate enolase: HT586_11470.
Step 9: 2-Hydroxy-3-keto-5-methylthiopentenyl-1-phosphate <=> 1,2-Dihydroxy-5-(methylthio)pent-1-en-3-one. 2-Hydroxy-3-keto-5-methylthiopentenyl-1-phosphate + H2O <=> 1,2-Dihydroxy-5-(methylthio)pent-1-en-3-one + Orthophosphate (R07394, EC 3.1.3.87). Catalysed by 2-hydroxy-3-keto-5-methylthiopentenyl-1-phosphate phosphatase: HT586_11475.
Step 10: 1,2-Dihydroxy-5-(methylthio)pent-1-en-3-one <=> 4-Methylthio-2-oxobutanoic acid. 1,2-Dihydroxy-5-(methylthio)pent-1-en-3-one + Oxygen <=> 4-Methylthio-2-oxobutanoic acid + Formate (R07364, EC 1.13.11.54). Catalysed by 1,2-dihydroxy-3-keto-5-methylthiopentene dioxygenase: HT586_11485.
Step 11: 4-Methylthio-2-oxobutanoic acid => L-Methionine. L-Glutamine + 4-Methylthio-2-oxobutanoic acid <=> 2-Oxoglutaramate + L-Methionine (R12507, EC 2.6.1.117). Catalysed by L-glutamine---4-(methylsulfanyl)-2-oxobutanoate aminotransferase: HT586_01590.

[Glycolysis (Embden-Meyerhof pathway), glucose => pyruvate (module M00001, complete in this genome)]
Step 1: alpha-D-Glucose <=> alpha-D-Glucose 6-phosphate. ATP + alpha-D-Glucose <=> ADP + alpha-D-Glucose 6-phosphate (R01786, EC 2.7.1.2). Catalysed by glucokinase: HT586_07695.
Step 2: alpha-D-Glucose 6-phosphate <=> D-Fructose 6-phosphate. Reaction R13199 (HT586_04230), as in step 9 of module M00004.
Step 3: D-Fructose 6-phosphate <=> D-Fructose 1,6-bisphosphate. ATP + D-Fructose 6-phosphate <=> ADP + D-Fructose 1,6-bisphosphate (R00756, EC 2.7.1.11). Catalysed by 6-phosphofructokinase 1: pfkA (HT586_08695).
Step 4: D-Fructose 1,6-bisphosphate <=> Glycerone phosphate + D-Glyceraldehyde 3-phosphate (R01068, EC 4.1.2.13). Catalysed by fructose-bisphosphate aldolase, class II: HT586_11025.
Step 5: Glycerone phosphate <=> D-Glyceraldehyde 3-phosphate. D-Glyceraldehyde 3-phosphate <=> Glycerone phosphate (R01015, EC 5.3.1.1). Catalysed by triosephosphate isomerase (TIM): HT586_03900.
Step 6: D-Glyceraldehyde 3-phosphate <=> 3-Phospho-D-glyceroyl phosphate. D-Glyceraldehyde 3-phosphate + Orthophosphate + NAD+ <=> 3-Phospho-D-glyceroyl phosphate + NADH + H+ (R01061, EC 1.2.1.12, 1.2.1.59). Catalysed by glyceraldehyde 3-phosphate dehydrogenase (phosphorylating): gap (HT586_03890); glyceraldehyde-3-phosphate dehydrogenase (NAD(P)+) (phosphorylating): HT586_08640. Alternatively: D-Glyceraldehyde 3-phosphate + Orthophosphate + NADP+ <=> 3-Phospho-D-glyceroyl phosphate + NADPH + H+ (R01063, EC 1.2.1.59). Catalysed by glyceraldehyde-3-phosphate dehydrogenase (NAD(P)+) (phosphorylating): HT586_08640.
Step 7: 3-Phospho-D-glyceroyl phosphate <=> 3-Phospho-D-glycerate. ATP + 3-Phospho-D-glycerate <=> ADP + 3-Phospho-D-glyceroyl phosphate (R01512, EC 2.7.2.3). Catalysed by phosphoglycerate kinase: HT586_03895.
Step 8: 3-Phospho-D-glycerate <=> 2-Phospho-D-glycerate. 2-Phospho-D-glycerate <=> 3-Phospho-D-glycerate (R01518, EC 5.4.2.11, 5.4.2.12). Catalysed by 2,3-bisphosphoglycerate-dependent phosphoglycerate mutase: HT586_08525; 2,3-bisphosphoglycerate-independent phosphoglycerate mutase: HT586_03905.
Step 9: 2-Phospho-D-glycerate <=> Phosphoenolpyruvate. 2-Phospho-D-glycerate <=> Phosphoenolpyruvate + H2O (R00658, EC 4.2.1.11). Catalysed by enolase 1/2/3: eno (HT586_03910).
Step 10: Phosphoenolpyruvate <=> Pyruvate. ATP + Pyruvate <=> ADP + Phosphoenolpyruvate (R00200, EC 2.7.1.40). Catalysed by pyruvate kinase: pyk (HT586_08690).

[Riboflavin biosynthesis, plants and bacteria, GTP => riboflavin/FMN/FAD (module M00125, complete in this genome)]
Step 1: GTP <=> 2,5-Diamino-6-(5-phospho-D-ribosylamino)pyrimidin-4(3H)-one. GTP + 4 H2O <=> Formate + 2,5-Diamino-6-(5-phospho-D-ribosylamino)pyrimidin-4(3H)-one + 2 Orthophosphate (R00425, EC 3.5.4.25). Catalysed by 3,4-dihydroxy 2-butanone 4-phosphate synthase / GTP cyclohydrolase II: ribB (HT586_09110).
Step 2: 2,5-Diamino-6-(5-phospho-D-ribosylamino)pyrimidin-4(3H)-one <=> 5-Amino-6-(5'-phosphoribosylamino)uracil. 2,5-Diamino-6-(5-phospho-D-ribosylamino)pyrimidin-4(3H)-one + H2O <=> 5-Amino-6-(5'-phosphoribosylamino)uracil + Ammonia (R03459, EC 3.5.4.26). Catalysed by diaminohydroxyphosphoribosylaminopyrimidine deaminase / 5-amino-6-(5-phosphoribosylamino)uracil reductase: ribD (HT586_09120).
Step 3: 5-Amino-6-(5'-phosphoribosylamino)uracil <=> 5-Amino-6-(5'-phospho-D-ribitylamino)uracil. 5-Amino-6-(5'-phospho-D-ribitylamino)uracil + NADP+ <=> 5-Amino-6-(5'-phosphoribosylamino)uracil + NADPH + H+ (R03458, EC 1.1.1.193). Catalysed by diaminohydroxyphosphoribosylaminopyrimidine deaminase / 5-amino-6-(5-phosphoribosylamino)uracil reductase: ribD.
Step 4: 5-Amino-6-(5'-phospho-D-ribitylamino)uracil <=> 5-Amino-6-(1-D-ribitylamino)uracil. 5-Amino-6-(5'-phospho-D-ribitylamino)uracil + H2O <=> 5-Amino-6-(1-D-ribitylamino)uracil + Orthophosphate (R07280, EC 3.1.3.104). Catalysed by 5-amino-6-(5-phospho-D-ribitylamino)uracil phosphatase: HT586_04340.
Step 5: New starting compound: D-Ribulose 5-phosphate <=> L-3,4-Dihydroxybutan-2-one 4-phosphate. D-Ribulose 5-phosphate <=> L-3,4-Dihydroxybutan-2-one 4-phosphate + Formate (R07281, EC 4.1.99.12). Catalysed by 3,4-dihydroxy 2-butanone 4-phosphate synthase / GTP cyclohydrolase II: ribB.
Step 6: 5-Amino-6-(1-D-ribitylamino)uracil + L-3,4-Dihydroxybutan-2-one 4-phosphate <=> 6,7-Dimethyl-8-(D-ribityl)lumazine. 5-Amino-6-(1-D-ribitylamino)uracil + L-3,4-Dihydroxybutan-2-one 4-phosphate <=> 6,7-Dimethyl-8-(D-ribityl)lumazine + 2 H2O + Orthophosphate (R04457, EC 2.5.1.78). Catalysed by 6,7-dimethyl-8-ribityllumazine synthase: HT586_09105.
Step 7: 6,7-Dimethyl-8-(D-ribityl)lumazine <=> Riboflavin. 2 6,7-Dimethyl-8-(D-ribityl)lumazine <=> Riboflavin + 5-Amino-6-(1-D-ribitylamino)uracil (R00066, EC 2.5.1.9). Catalysed by riboflavin synthase: HT586_09115.
Step 8: Riboflavin <=> FMN. ATP + Riboflavin <=> ADP + FMN (R00549, EC 2.7.1.26). Catalysed by riboflavin kinase / FMN adenylyltransferase: HT586_05905.
Step 9: FMN <=> FAD. ATP + FMN <=> Diphosphate + FAD (R00161, EC 2.7.7.2). Catalysed by riboflavin kinase / FMN adenylyltransferase: HT586_05905.

[Gluconeogenesis, oxaloacetate => fructose-6P (module M00003, complete in this genome)]
Step 1: Oxaloacetate <=> Phosphoenolpyruvate. ATP + Oxaloacetate <=> ADP + Phosphoenolpyruvate + CO2 (R00341, EC 4.1.1.49). Catalysed by phosphoenolpyruvate carboxykinase (ATP): pckA (HT586_09400).
Step 2: Phosphoenolpyruvate <=> 2-Phospho-D-glycerate. Reaction R00658 (eno), as in step 9 of module M00001.
Step 3: 2-Phospho-D-glycerate <=> 3-Phospho-D-glycerate. Reaction R01518 (HT586_08525, HT586_03905), as in step 8 of module M00001.
Step 4: 3-Phospho-D-glycerate <=> 3-Phospho-D-glyceroyl phosphate. Reaction R01512 (HT586_03895), as in step 7 of module M00001.
Step 5: 3-Phospho-D-glyceroyl phosphate <=> D-Glyceraldehyde 3-phosphate. Reaction R01061 (gap, HT586_08640), as in step 6 of module M00001. Alternatively: Reaction R01063 (HT586_08640), as in step 6 of module M00001.
Step 6: D-Glyceraldehyde 3-phosphate <=> Glycerone phosphate. Reaction R01015 (HT586_03900), as in step 5 of module M00001.
Step 7: Glycerone phosphate + D-Glyceraldehyde 3-phosphate <=> D-Fructose 1,6-bisphosphate. Reaction R01068 (HT586_11025), as in step 4 of module M00001.
Step 8: D-Fructose 1,6-bisphosphate <=> D-Fructose 6-phosphate. D-Fructose 1,6-bisphosphate + H2O <=> D-Fructose 6-phosphate + Orthophosphate (R00762, EC 3.1.3.11). Catalysed by fructose-1,6-bisphosphatase II: glpX (HT586_11010).

[Menaquinone biosynthesis, chorismate (+ polyprenyl-PP) => menaquinol (module M00116, complete in this genome)]
Step 1: Chorismate <=> Isochorismate (R01717, EC 5.4.4.2). Catalysed by menaquinone-specific isochorismate synthase: HT586_09455.
Step 2: Isochorismate <=> 2-Succinyl-5-enolpyruvyl-6-hydroxy-3-cyclohexene-1-carboxylate. Isochorismate + 2-Oxoglutarate <=> 2-Succinyl-5-enolpyruvyl-6-hydroxy-3-cyclohexene-1-carboxylate + CO2 (R08165, EC 2.2.1.9). Catalysed by 2-succinyl-5-enolpyruvyl-6-hydroxy-3-cyclohexene-1-carboxylate synthase: menD (HT586_09450).
